Tyrosine metabolism in Bacteroides clarus YIT 12056
Subsystem of AGORA 1.03 Bacteroides clarus YIT 12056, a genome-scale metabolic model of Bacteroides clarus YIT 12056. It holds 5 reactions and 3 genes.

reaction | equation | compartment | EC | gene rule | PMID
Arogenate dehydrogenase (NAD+) | L-Arogenate + NAD+ <=> CO2 + NADH + L-tyrosine | cytosol | - | 762984.3.peg.2467 | -
L tyrosine phenol lyase deaminating pyruvate forming | H2O + L-tyrosine => Ammonium + Phenol + pyruvate | cytosol | 4.1.99.19 | - | -
Tyrosine Transaminase | 2-Oxoglutarate + L-tyrosine <=> 3-(4-hydroxyphenyl)pyruvate + L-glutamate(1-) | cytosol | 2.6.1.1, 2.6.1.5, 2.6.1.57 | 762984.3.peg.277 | -
prephenate dehydrogenase | NAD+ + Prephenate => 3-(4-hydroxyphenyl)pyruvate + CO2 + NADH | cytosol | 1.3.1.12 | 762984.3.peg.2467 | -
PrephenateNADP+ oxidoreductase(decarboxylating) | NADP+ + Prephenate => 3-(4-hydroxyphenyl)pyruvate + CO2 + NADPH | cytosol | 1.3.1.13 | g.3280.peg.1216 | -